A KEGG organism pathway
Organism: Paenibacillus sp. M2 (Prokaryotes > Bacteria > Bacilli > Paenibacillus)
Projected from a reference pathway through KEGG orthologs, so not all of it need apply to this organism.
Only part of this genome's gene assignments is listed here.

Reactions
- N-(L-Arginino)succinate => L-Arginine + Fumarate. N-(L-Arginino)succinate <=> Fumarate + L-Arginine (R01086, EC 4.3.2.1). Catalysed by argininosuccinate lyase: argH (ACETMN_30090).
- Ammonia => L-Glutamine. ATP + L-Glutamate + Ammonia <=> ADP + Orthophosphate + L-Glutamine (R00253, EC 6.3.1.2). Catalysed by glutamine synthetase: glnA (ACETMN_09305), glnA (ACETMN_19135).
- L-Glutamine => Carbamoyl phosphate. 2 ATP + L-Glutamine + HCO3- + H2O <=> 2 ADP + Orthophosphate + L-Glutamate + Carbamoyl phosphate (R00575, EC 6.3.5.5). Catalysed by carbamoyl-phosphate synthase large subunit: carB (ACETMN_23540).
- L-Glutamine => Ammonia. L-Glutamine + H2O <=> L-Glutamate + Ammonia (R00256, EC 6.3.5.5). Catalysed by carbamoyl-phosphate synthase large subunit: carB.
- Urea => Ammonia + HCO3-. Urea + 2 H2O <=> HCO3- + 2 Ammonia (R13420, EC 3.5.1.5). Catalysed by urease subunit alpha: ureC (ACETMN_07245).

The pathway described above: Arginine biosynthesis - Paenibacillus sp. M2
KEGG pathway pamz00220
Class: Metabolism > Amino acid metabolism
